L-leucine biosynthesis in Maribacter algarum (ex Zhang et al. 2020)
Subsystem of Maribacter_algarum (AuReMe/HoloInteract), a genome-scale metabolic model of Maribacter algarum (ex Zhang et al. 2020). It holds 3 reactions and 3 genes.

reaction | equation | compartment | EC | gene rule | PMID
2-ISOPROPYLMALATESYN-RXN: 2-isopropylmalate synthase | acetyl-CoA + 3-methyl-2-oxobutanoate + H2O => (2S)-2-isopropylmalate + coenzyme A + H+ | cytosol | - | (FEE95_RS10690) or (FEE95_RS11865) | -
BRANCHED-CHAINAMINOTRANSFERLEU-RXN: branched-chain amino acid aminotransferase | L-leucine + 2-oxoglutarate <=> L-glutamate + 4-methyl-2-oxopentanoate | cytosol | - | FEE95_RS19180 | -
RXN-7800: 2-Oxo-4-methyl-3-carboxypentanoate decarboxylation | H+ + (2S)-2-isopropyl-3-oxosuccinate => 4-methyl-2-oxopentanoate + CO2 | cytosol | - | - | -

Genes: FEE95_RS10690, FEE95_RS11865, FEE95_RS19180